tetrapyrrole biosynthesis II (from glycine) in an organism or community that the file does not name
Subsystem of CH (cumbof/muODE), a genome-scale metabolic model of an organism or community that the file does not name. It holds 3 reactions and 3 genes.

1. 5-aminolevulinate hydro-lyase (adding 5-aminolevulinate and cyclizing; porphobilinogen-forming) (rxn00029_c0), EC 4.2.1.24
   2 5-Aminolevulinate => 2 H2O + H+ + Porphobilinogen  (cytosol)
   Genes: CP036523_1_1084

2. porphobilinogen:(4-[2-carboxyethyl]-3-[carboxymethyl]pyrrol-2-yl)methyltransferase (hydrolysing) (rxn00060_c0), EC 2.5.1.61
   H2O + 4 Porphobilinogen => 4 NH3 + Hydroxymethylbilane  (cytosol)
   Genes: CP036523_1_393

3. Hydroxymethylbilane hydro-lyase(cyclizing) (rxn02264_c0), EC 4.2.1.75
   Hydroxymethylbilane <=> H2O + UroporphyrinogenIII  (cytosol)
   Genes: CP036523_1_394